One subsystem of reduced_model_S24 (LewisLabUCSD/iCHO3K), a genome-scale metabolic model of an organism or community that the file does not name: 33 reactions and 34 genes.

reaction | equation | compartment | EC | gene rule | PMID
arginase | l-argininium(1+) + h2o → ornithine + urea ch4n2o | cytosol | 3.5.3.1 | Arg1 or Arg2 | -
glycine amidinotransferase (c) | l-argininium(1+) + glycine ⇌ ornithine + guanidinoacetate | cytosol | 2.1.4.1 | Gatm | -
guanidinoacetate N-methyltransferase (c) | s-adenosyl-l-methionine + guanidinoacetate ⇌ H+ + s-adenosyl-l-homocysteine + creatine cytosol | cytosol | 2.1.1.2 | Gamt | -
ATP Creatine kinase (c) | atp c10h12n5o13p3 + creatine cytosol ⇌ H+ + adp c10h12n5o10p2 + phosphocreatine | cytosol | 2.7.3.2 | Ckb or Ckm or LOC118237687 | -
Creatine transport to/from mitochondria via diffusion | creatine cytosol [cytosol] → creatine cytosol [mitochondrion] | several | - | - | -
ATP Creatine kinase | atp c10h12n5o13p3 + creatine cytosol ⇌ H+ + adp c10h12n5o10p2 + phosphocreatine | mitochondrion | 2.7.3.2 | Ckmt2 or Ckmt1b | -
Phosphocreatine transport to/from mitochondria via diffusion | phosphocreatine [mitochondrion] → phosphocreatine [cytosol] | several | - | - | -
Ornithine Decarboxylase | H+ + ornithine → co2 + putrescine | cytosol | 4.1.1.17 | Odc1 | -
GapFill-R01920 | s-adenosylmethioninamine + putrescine ⇌ H+ + 5-methylthioadenosine + spermidine | cytosol | 2.5.1.16 | Srm | -
RE0828 | h2o + o2 + spermidine → ammonium + hydrogen peroxide + spermidine monoaldehyde 1 | cytosol | - | Aoc3 | -
RE3367 | h2o + o2 + spermidine monoaldehyde 1 → ammonium + hydrogen peroxide + spermidine dialdehyde | cytosol | - | LOC100771382 or LOC100763954 or Aoc3 | -
RE1897 | NAD+ + spermidine ⇌ H+ + NADH + dehydrospermidine | cytosol | 2.5.1.46 | Dhps | -
dehydrospermidine:N-4-aminobutylidenetransferase | dehydrospermidine ⇌ 1 3 diaminopropane c3h12n2 + 1-pyrrolinium | cytosol | - | Dhps | -
RE1899 | spermidine + l-lysinium(1+) ⇌ 1 3 diaminopropane c3h12n2 + deoxyhypusine | cytosol | - | - | -
4-Aminobutanal dehydratase | 4-aminobutanal ⇌ h2o + 1-pyrrolinium | cytosol | 2.6.1.82 | - | -
spermine synthase | s-adenosylmethioninamine + spermidine → H+ + spermine c10h30n4 + 5-methylthioadenosine | cytosol | 2.5.1.16, 2.5.1.22 | Sms or LOC100769680 or LOC100765797 or LOC100769528 | -
glutamate 5-kinase (m) | l-glutamate(1-) + atp c10h12n5o13p3 → adp c10h12n5o10p2 + l-glutamate 5-phosphate | mitochondrion | 2.7.2.11 | Aldh18a1 | -
glutamate-5-semialdehyde dehydrogenase (m) | H+ + NADPH + l-glutamate 5-phosphate → NADP+ + phosphate + l-glutamate 5-semialdehyde | mitochondrion | 1.2.1.41 | Aldh18a1 | -
HCO3 equilibration reaction | h2o + co2 ⇌ H+ + bicarbonate | cytosol | 4.2.1.1 | Ca2 or Ca3 or Ca1 or Ca13 or Ca4 or Ca7 or Ca12 or Ca14 | -
HCO3 equilibration reaction, mitochondrial | h2o + co2 ⇌ H+ + bicarbonate | mitochondrion | 4.2.1.1 | Ca5a or Ca5b | -
pyrroline-5-carboxylate reductase | 2 H+ + NADH + 1-pyrroline-5-carboxylate → NAD+ + l-proline | cytosol | 1.5.1.2, 1.5.99.8 | Pycr2 or Pycr3 | -
RE0688 | o2 + h2o + spermine c10h30n4 → spermine monoaldehyde + hydrogen peroxide + ammonium | extracellular space | - | LOC100771382 or LOC100763954 or Aoc3 | -
RE0827 | o2 + h2o + spermine monoaldehyde → hydrogen peroxide + ammonium + spermine dialdehyde | extracellular space | - | LOC100771382 or LOC100763954 or Aoc3 | -
RE0688 | h2o + o2 + spermine(4+) → hydrogen peroxide + ammonium + spermine monoaldehyde | peroxisome | - | LOC100763954 | -
RE0827 | h2o + o2 + spermine monoaldehyde → hydrogen peroxide + ammonium + spermine dialdehyde | peroxisome | - | LOC100763954 | -
RE0689 | o2 + h2o + spermidine → hydrogen peroxide + ammonium + spermidine monoaldehyde 2 | extracellular space | - | LOC100771382 or LOC100763954 or Aoc3 | -
RE0690 | o2 + h2o + spermidine monoaldehyde 2 → hydrogen peroxide + ammonium + spermidine dialdehyde | extracellular space | - | LOC100771382 or LOC100763954 or Aoc3 | -
RE0828 | o2 + h2o + spermidine → hydrogen peroxide + ammonium + spermidine monoaldehyde 1 | extracellular space | - | LOC100771382 or LOC100763954 or Aoc3 | -
RE3367 | o2 + h2o + spermidine monoaldehyde 1 → hydrogen peroxide + ammonium + spermidine dialdehyde | extracellular space | - | LOC100771382 or LOC100763954 | -
Sarcosine dehydrogenase (m) | FAD + sarcosine c3h7no2 + 5,6,7,8-tetrahydrofolate → glycine + FADH2 + 5,10-methylenetetrahydrofolate | mitochondrion | - | Sardh | -
glutamine-pyruvate aminotransferase | l-glutamine + pyruvate → l-alanine + 2-oxoglutaramate | cytosol | 2.6.1.15 | - | -
glutamine-pyruvate aminotransferase (mitochondrial) | pyruvate + l-glutamine → l-alanine + 2-oxoglutaramate | mitochondrion | 2.6.1.15 | - | -
2-Oxoglutaramate amidohydrolase (mitochondrial) | h2o + 2-oxoglutaramate → ammonium + 2-oxoglutarate | mitochondrion | 3.5.1.111, 3.5.1.3 | Nit2 | -

Subsystem: UREA CYCLE